Cardiolipin Biosynthesis CL(i-14:0/i-16:0/a-15:0/i-13:0)[rac] (PW544597)

Organism: Mus musculus
Category: Metabolic
Propagated by homology from PW464062

Description:
Cardiolipin (CL) is an important component of the inner mitochondrial membrane where it constitutes about 20% of the total lipid composition. It is essential for the optimal function of numerous enzymes that are involved in mitochondrial energy metabolism (Wikipedia). Cardiolipin biosynthesis occurs mainly in the mitochondria, but there also exists an alternative synthesis route for CDP-diacylglycerol that takes place in the endoplasmic reticulum. This second route may supplement this pathway. All membrane-localized enzymes are coloured dark green in the image. First, dihydroxyacetone phosphate (or glycerone phosphate) from glycolysis is used by the cytosolic enzyme glycerol-3-phosphate dehydrogenase [NAD(+)] to synthesize sn-glycerol 3-phosphate. Second, the mitochondrial outer membrane enzyme glycerol-3-phosphate acyltransferase esterifies an acyl-group to the sn-1 position of sn-glycerol 3-phosphate to form 1-acyl-sn-glycerol 3-phosphate (lysophosphatidic acid or LPA). Third, the enzyme 1-acyl-sn-glycerol-3-phosphate acyltransferase converts LPA into phosphatidic acid (PA or 1,2-diacyl-sn-glycerol 3-phosphate) by esterifying an acyl-group to the sn-2 position of the glycerol backbone. PA is then transferred to the inner mitochondrial membrane to continue cardiolipin synthesis. Fourth, magnesium-dependent phosphatidate cytidylyltransferase catalyzes the conversion of PA into CDP-diacylglycerol. Fifth, CDP-diacylglycerol--glycerol-3-phosphate 3-phosphatidyltransferase synthesizes phosphatidylglycerophosphate (PGP). Sixth, phosphatidylglycerophosphatase and protein-tyrosine phosphatase dephosphorylates PGP to form phosphatidylglycerol (PG). Last, cardiolipin synthase catalyzes the synthesis of cardiolipin by transferring a phosphatidyl group from a second CDP-diacylglycerol to PG. It requires a divalent metal cation cofactor.

Reactions among these elements:
1. Dihydroxyacetone phosphate + NADH => Glycerol 3-phosphate + NAD; catalyst: Glycerol-3-phosphate dehydrogenase [NAD(+)], cytoplasmic (Gpd1)
2. Isotetradecanoyl-CoA + Glycerol 3-phosphate => Coenzyme A + LysoPA(i-14:0/0:0); catalyst: Glycerol-3-phosphate acyltransferase
3. LysoPA(i-14:0/0:0) + Isohexadecanoyl-CoA => PA(i-14:0/i-16:0) + Coenzyme A; catalyst: 1-Acyl-sn-glycerol-3-phosphate acyltransferase epsilon
4. Cytidine triphosphate + PA(i-14:0/i-16:0) => Pyrophosphate + CDP-DG(i-14:0/i-16:0); catalyst: Phosphatidate cytidylyltransferase 2
5. CDP-DG(i-14:0/i-16:0) + Glycerol 3-phosphate => PGP(i-14:0/i-16:0) + Cytidine monophosphate; catalyst: CDP-diacylglycerol--glycerol-3-phosphate 3-phosphatidyltransferase, mitochondrial

Proteins:
Glycerol-3-phosphate dehydrogenase [NAD(+)], cytoplasmic (Gpd1, P13707); Glycerol-3-phosphate dehydrogenase [NAD(+)], cytoplasmic (Gpd1, Q5DTS5); 1-Acyl-sn-glycerol-3-phosphate acyltransferase epsilon (Agpat5, Q9D1E8); 1-acyl-sn-glycerol-3-phosphate acyltransferase epsilon (Agpat5, Q8CGN6); Phosphatidate cytidylyltransferase 2 (Cds2, Q99L43); Phosphatidate cytidylyltransferase 2 (Cds2, Q6NSU1); CDP-diacylglycerol--glycerol-3-phosphate 3-phosphatidyltransferase, mitochondrial (Pgs1, Q8BHF7); CDP-diacylglycerol--glycerol-3-phosphate 3-phosphatidyltransferase, mitochondrial (Pgs1, Q8R4R7); Phosphatidylglycerophosphatase and protein-tyrosine phosphatase 1 (Ptpmt1, Q66GT5); Phosphatidylglycerophosphatase and protein-tyrosine phosphatase 1 (Ptpmt1, Q9D622); Glycerol-3-phosphate acyltransferase; Cardiolipin synthase

Genes in the diagram:
Gpam, Crls1

Metabolites:
CDP-DG(a-15:0/i-13:0); CDP-DG(i-14:0/i-16:0); Coenzyme A; Cytidine monophosphate; Cytidine triphosphate; Dihydroxyacetone phosphate; Glycerol 3-phosphate; Hydrogen Ion; Isohexadecanoyl-CoA; Isotetradecanoyl-CoA; LysoPA(i-14:0/0:0); NAD; NADH; PA(i-14:0/i-16:0); PG(16:0/16:0); PGP(i-14:0/i-16:0); Phosphate; Pyrophosphate; Water